CoA synthesis in Eubacterium hallii DSM 3353
Subsystem of AGORA2 Eubacterium hallii DSM 3353, a genome-scale metabolic model of Eubacterium hallii DSM 3353, version 2.01. It holds 11 reactions and 9 genes.

reaction | equation | compartment | EC | gene rule | PMID
acyl-carrier protein synthase | apoprotein + CoA => acyl carrier protein + H+ + adenosine 3,5-bismonophosphate(4-) | cytosol | 2.7.8.7 | - | -
3-methyl-2-oxobutanoate hydroxymethyltransferase | 3-methyl-2-oxobutanoate + H2O + 5,10-Methylenetetrahydrofolate => 2-Dehydropantoate + 5,6,7,8-Tetrahydrofolate | cytosol | 2.1.2.11 | 411469.3.2048.peg | -
2-dehydropantoate 2-reductase | 2-Dehydropantoate + H+ + NADPH => NADP+ + (R)-Pantoate | cytosol | 1.1.1.169 | 411469.3.2598.peg or 411469.3.574.peg | -
pantothenate synthase | beta-alanine + ATP + (R)-Pantoate => AMP + H+ + (R)-Pantothenate + Diphosphate | cytosol | 6.3.2.1 | 411469.3.2049.peg | -
Pantothenate Kinase | ATP + (R)-Pantothenate => D-4-Phosphopantothenate + ADP + H+ | cytosol | 2.7.1.33 | 411469.3.1072_9.peg | -
Phosphopantothenate-Cysteine Ligase | D-4-Phosphopantothenate + ATP + L-cysteine => N-((R)-4-Phosphopantothenoyl)-L-cysteine + AMP + H+ + Diphosphate | cytosol | 6.3.2.-, 6.3.2.5 | 411469.3.peg.2051 | -
Phosphopantothenoylcysteine Decarboxylase | N-((R)-4-Phosphopantothenoyl)-L-cysteine + H+ => CO2 + Pantetheine 4-phosphate | cytosol | 4.1.1.36 | 411469.3.2051.peg | -
Phosphopantetheine Adenylyltransferase (Ec 2.7.7.3) | ATP + H+ + Pantetheine 4-phosphate => Dephospho-CoA + Diphosphate | cytosol | - | 411469.3.1218_15.peg | -
Dephospho Coenzyme A Kinase | ATP + Dephospho-CoA => ADP + CoA + H+ | cytosol | 2.7.1.24 | 411469.3.1162_12.peg | -
ATP:Pantothenate 4-Phosphotransferase | ATP + pantetheine <=> ADP + H+ + Pantetheine 4-phosphate | cytosol | 2.7.1.33 | 411469.3.1072_9.peg | -
(R)-4-Phosphopantothenate:L-Cysteine Ligase Ec:6.3.2.5 | D-4-Phosphopantothenate + CTP + L-cysteine => N-((R)-4-Phosphopantothenoyl)-L-cysteine + CMP + H+ + Diphosphate | cytosol | 6.3.2.5 | 411469.3.2051.peg | -

Genes: 411469.3.1162_12.peg, 411469.3.2598.peg, 411469.3.574.peg, 411469.3.2048.peg, 411469.3.2049.peg, 411469.3.1072_9.peg, 411469.3.2051.peg, 411469.3.peg.2051, 411469.3.1218_15.peg